Drug metabolism in Helicobacter pylori 8A3
Subsystem of AGORA2 Helicobacter pylori 8A3, a genome-scale metabolic model of Helicobacter pylori 8A3, version 2.01. It holds 3 reactions and 1 gene.
Reactions are grouped by the subsystem they have in other AGORA2 strains.

- Chloramphenicol + proton + Nicotinamide adenine dinucleotide phosphate - reduced <=> Water + Nicotinamide adenine dinucleotide phosphate + Nitrosochloramphenicol in the cytoplasm. Chloramphenicol Microbiota nitroreduction, encoded by 981211.3.296.peg.
- Clonazepam + 3 proton + 3 Nicotinamide adenine dinucleotide phosphate - reduced <=> 7-Aminoclonazepam + 2 Water + 3 Nicotinamide adenine dinucleotide phosphate in the cytoplasm. Clonazepam Microbiota nitroreduction, encoded by 981211.3.296.peg.
- 3 proton + 3 Nicotinamide adenine dinucleotide phosphate - reduced + Nitrazepam, Benzalin, Neozepam <=> 7-Amino Nitrozepam + 2 Water + 3 Nicotinamide adenine dinucleotide phosphate in the cytoplasm. Nitrazepam Microbiota nitroreduction, encoded by 981211.3.296.peg.